One subsystem of AGORA2 Bacillus thuringiensis serovar chinensis CT 43, a genome-scale metabolic model of Bacillus thuringiensis serovar chinensis CT 43, version 2.01: 11 reactions and 15 genes.

1. 1-pyrroline-5-carboxylate dehydrogenase, EC 1.5.1.12
   1-Pyrroline-5-carboxylate + 2 Water + Nicotinamide adenine dinucleotide -> L-glutamate + proton + Nicotinamide adenine dinucleotide - reduced  (cytosol)
   Genes: CT43_RS01700

2. Glutamine Synthetase, EC 6.3.1.2
   ATP + L-glutamate + Ammonium -> ADP + L-glutamine + proton + hydrogenphosphate  (cytosol)
   Genes: 541229.3.3757_18.peg

3. glutaminase, EC 1.4.1.13, 1.4.7.1, 3.5.1.2, 3.5.1.38, 4.3.3.6, 6.3.4.2, 6.3.5.2, 6.3.5.4, 6.3.5.5
   L-glutamine + Water -> L-glutamate + Ammonium  (cytosol)
   Genes: 541229.3.2496.peg or 541229.3.430.peg

4. glutamate dehydrogenase (NAD), EC 1.4.1.4
   L-glutamate + Water + Nicotinamide adenine dinucleotide -> 2-Oxoglutarate + proton + Nicotinamide adenine dinucleotide - reduced + Ammonium  (cytosol)
   Genes: 541229.3.1462_6.peg

5. 4-aminobutyrate transaminase, EC 2.6.1.19
   4-Aminobutanoate + 2-Oxoglutarate -> L-glutamate + Succinic semialdehyde  (cytosol)
   Genes: CT43_RS01775 or CT43_RS22360

6. glutamate dehydrogenase (NADP), EC 1.4.1.4
   L-glutamate + Water + Nicotinamide adenine dinucleotide phosphate <-> 2-Oxoglutarate + proton + Nicotinamide adenine dinucleotide phosphate - reduced + Ammonium  (cytosol)
   Genes: 541229.3.1462_2.peg

7. D-alanine transaminase, EC 2.6.1.21
   2-Oxoglutarate + D-alanine <-> D-Glutamate + Pyruvate  (cytosol)
   Genes: CT43_RS11175 or CT43_RS26555

8. glutamate racemase, EC 5.1.1.3
   D-Glutamate <-> L-glutamate  (cytosol)
   Genes: 541229.3.4651.peg or 541229.3.841.peg

9. L-Glutamate:NADP+ oxidoreductase (transaminating), EC 1.4.1.13
   2 L-glutamate + Nicotinamide adenine dinucleotide phosphate <-> 2-Oxoglutarate + L-glutamine + proton + Nicotinamide adenine dinucleotide phosphate - reduced  (cytosol)
   Genes: (CT43_RS02535 or CT43_RS14020) and unknown gene

10. glutamate synthase (NADH2), EC 1.4.1.13
   2-Oxoglutarate + L-glutamine + proton + Nicotinamide adenine dinucleotide - reduced -> 2 L-glutamate + Nicotinamide adenine dinucleotide  (cytosol)
   Genes: 541229.3.461_1.peg

11. 1-pyrroline-5-carboxylate dehydrogenase, EC 1.5.1.12
   L-Glutamate 5-semialdehyde + Water + Nicotinamide adenine dinucleotide -> L-glutamate + 2 proton + Nicotinamide adenine dinucleotide - reduced  (cytosol)
   Genes: CT43_RS01700

Subsystem: Glutamate metabolism